Pyrimidine catabolism in Streptococcus mutans 2ST1
Subsystem of AGORA2 Streptococcus mutans 2ST1, a genome-scale metabolic model of Streptococcus mutans 2ST1, version 2.01. It holds 15 reactions and 16 genes.

- dCMP + H2O + H+ -> dUMP + Ammonium in the cytosol. dCMP deaminase irreversible, encoded by SMU29_RS01190.
- dUMP + H2O -> Deoxyuridine + phosphate in the cytosol. 5-Nucleotidase (dUMP) (EC 3.1.3.5, 3.1.3.89), encoded by SMU29_RS00340.
- dCTP + 2 H2O -> dUMP + Ammonium + Diphosphate in the cytosol. dCTP aminohydrolase (dUMP-forming), encoded by SMU29_RS03330 or WP_002262221.1.
- (S)-dihydroorotate + NAD+ -> H+ + NADH + Orotate in the cytosol. NAD dependent dihydoorotic acid dehydrogenase, encoded by 857148.3.898_10.peg or 857148.3.899_11.peg.
- dUTP + H2O -> dUMP + H+ + Diphosphate in the cytosol. DUTP Diphosphatase (EC 3.6.1.-, 3.6.1.23, 3.6.1.9), encoded by (SMU29_RS07985 or I6L88_RS07410) or (SMU29_RS08895 or WP_002270787.1).
- H2O + UMP -> phosphate + Uridine in the cytosol. 5-Nucleotidase (UMP) (EC 3.1.3.5), encoded by SMU29_RS00340.
- phosphate + Uridine <-> alpha-D-Ribose 1-phosphate + uracil in the cytosol. Pyrimidine-Nucleoside Phosphorylase (Uracil) (EC 2.4.2.2, 2.4.2.3), encoded by (SMU29_RS03340 or WP_002273915.1) or SMU29_RS07560.
- cytosine + alpha-D-Ribose 1-phosphate <-> Cytidine + phosphate in the cytosol. pyrimidine nucleoside phosphorylase cytosine (EC 2.4.2.2), encoded by WP_002273915.1 or SMU29_RS03340.
- Cytidine + H2O + H+ -> Ammonium + Uridine in the cytosol. Cytidine Deaminase (EC 3.5.4.5), encoded by (WP_002262221.1 or SMU29_RS03330) or SMU29_RS01610.
- dCMP + H2O -> Deoxycytidine + phosphate in the cytosol. 5-Nucleotidase (dCMP) (EC 3.1.3.5, 3.1.3.89), encoded by SMU29_RS00340.
- Deoxycytidine + H2O + H+ -> Deoxyuridine + Ammonium in the cytosol. Deoxycytidine Deaminase (EC 3.5.4.5), encoded by (SMU29_RS03330 or WP_002262221.1) or SMU29_RS01610.
- CMP + H2O -> Cytidine + phosphate in the cytosol. 5-Nucleotidase (CMP) (EC 3.1.3.5, 3.1.3.91), encoded by SMU29_RS00340.
- dTMP + H2O -> phosphate + Thymidine in the cytosol. 5-Nucleotidase (dTMP) (EC 3.1.3.35, 3.1.3.5, 3.1.3.89), encoded by SMU29_RS00340.
- 5,6-dihydrouracil + NAD+ -> H+ + NADH + uracil in the cytosol. 5, 6-Dihydrouracil:NAD+ Oxidoreductase (EC 1.3.1.1), encoded by WP_002271132.1 or SMU29_RS07130.
- H+ + NADH + Thymine -> 5,6-dihydrothymine + NAD+ in the cytosol. 5, 6-Dihydrothymine:NAD+ Oxidoreductase (EC 1.3.1.1), encoded by SMU29_RS07130 or WP_002271132.1.

Genes: WP_002262221.1, SMU29_RS03330, SMU29_RS01610, SMU29_RS01190, 857148.3.898_10.peg, 857148.3.899_11.peg, SMU29_RS07985, I6L88_RS07410, SMU29_RS08895, WP_002270787.1, SMU29_RS00340, WP_002273915.1, SMU29_RS03340, SMU29_RS07560, WP_002271132.1, SMU29_RS07130